fatty acid elongation -- saturated in an organism that the file does not name
Subsystem of halo_metacycmodel_60 (Halo-GEM), a genome-scale metabolic model of an organism that the file does not name. It holds 3 reactions and 5 genes.

- 3-Oxoacyl-[acyl-carrier protein] + NADPH + H+ → NADP+ + (R)-3-Hydroxyacyl-[acyl-carrier protein] in the system. NADPH-dependent beta-ketoacyl reductase;(3R)-3-hydroxyacyl-[acyl-carrier protein]:NADP+ oxidoreductase;3-oxoacyl-[ACP] reductase (EC 2.3.1.86, 2.3.1.85, 1.1.1.100), encoded by g0321.
- (R)-3-Hydroxyacyl-[acyl-carrier protein] → trans-2,3-Dehydroacyl-[acyl-carrier protein] + H2O in the system. (3R)-3-hydroxyacyl-[acyl-carrier protein] dehydratase;3-hydroxyacyl-[acp] dehydratase;(R)3-hydroxyacyl-[acp]-[acyl-carrier protein]hydro-lyase (trans-Delta2-enoyl-[acyl-carrier-protein]-forming) (EC 2.3.1.86, 2.3.1.85, 4.2.1.59), encoded by g2078 or g2471.
- NADH + H+ + trans-2,3-Dehydroacyl-[acyl-carrier protein] → NAD+ + Saturated-Fatty-Acyl-ACPs in the system. enoyl-[acyl-carrier-protein] reductase (NADH);2,3,4-saturated-fatty-acid-[acp] reductase;2,3,4-saturated fatty acyl-[acp]:NAD+ oxidoreductase (EC 1.3.1.9), encoded by g0106 or g0855.

Genes: g0321, g0106, g0855, g2078, g2471